One subsystem of iUTI89_1310 (pascalaldo/bigg_models_data), a genome-scale metabolic model of an organism or community that the file does not name: 37 reactions and 28 genes.
The model file names no subsystems; reactions are grouped by the subsystem or pathway that their identifiers have in BiGG, VMH, KEGG or MetaCyc, so a group may be only a fragment of its pathway.

reaction | equation | compartment | EC | gene rule | PMID
murein D,D-endopeptidase (murein3px4p) (periplasm) | H2O + two disacharide linked murein units, tripeptide crosslinked tetrapeptide (A2pm->D-ala) (middle of chain) -> two linked disacharide tetrapeptide and tripeptide murein units (uncrosslinked, middle of chain) | periplasm | - | UTI89_C3615 or UTI89_C2613 or UTI89_C2408 | -
murein lytic transglycosylase (murein4p3p) (periplasm) | two linked disacharide tetrapeptide and tripeptide murein units (uncrosslinked, middle of chain) -> N-Acetyl-D-glucosamine(anhydrous)N-Acetylmuramyl-tripeptide + N-Acetyl-D-glucosamine(anhydrous)N-Acetylmuramyl-tetrapeptide | periplasm | - | UTI89_C1380 or UTI89_C2878 or UTI89_C3354 or UTI89_C5165 or UTI89_C3186 or UTI89_C3063 | -
N-Acetyl-D-glucosamine(anhydrous)N-Acetylmuramyl-tripeptide amidase (periplasm) | N-Acetyl-D-glucosamine(anhydrous)N-Acetylmuramyl-tripeptide + H2O -> L-alanine-D-glutamate-meso-2,6-diaminoheptanedioate + N-Acetyl-D-glucosamine(anhydrous)N-Acetylmuramic acid | periplasm | - | UTI89_C2768 or UTI89_C3218 or UTI89_C4769 | -
tripeptide (LalaDgluMdap) transport via ABC system (periplasm) | L-alanine-D-glutamate-meso-2,6-diaminoheptanedioate [periplasm] + ATP [cytosol] + H2O [cytosol] -> L-alanine-D-glutamate-meso-2,6-diaminoheptanedioate [cytosol] + ADP [cytosol] + H+ [cytosol] + Phosphate [cytosol] | several | - | UTI89_C1601 and UTI89_C1442 and UTI89_C1443 and UTI89_C1444 and UTI89_C1445 | -
L-alanyl-gamma-D-glutamyl-meso-diaminopimelate hydrolase | L-alanine-D-glutamate-meso-2,6-diaminoheptanedioate + H2O -> meso-2,6-Diaminoheptanedioate + L-alanine-D-glutamate | cytosol | - | UTI89_C1597 | -
L-alanyl-gamma-glutamate epimerase | L-alanine-D-glutamate <-> L-alanine-L-glutamate | cytosol | 5.1.1.20 | UTI89_C1596 | -
L-alanyl-gamma-L-glutamate peptidase | L-alanine-L-glutamate + H2O -> L-Alanine + L-Glutamate | cytosol | 3.4.13.18 | UTI89_C0277 | -
UDP-N-acetylmuramate:L-alanyl-gamma-D-glutamyl-meso-diaminopimelate ligase | L-alanine-D-glutamate-meso-2,6-diaminoheptanedioate + ATP + UDP-N-acetylmuramate -> ADP + H+ + Phosphate + UDP-N-acetylmuramoyl-L-alanyl-D-gamma-glutamyl-meso-2,6-diaminopimelate | cytosol | - | UTI89_C4837 | -
GlcNAc-anhMurNAc transport in via proton symport (periplasm) | N-Acetyl-D-glucosamine(anhydrous)N-Acetylmuramic acid [periplasm] + H+ [periplasm] -> N-Acetyl-D-glucosamine(anhydrous)N-Acetylmuramic acid [cytosol] + H+ [cytosol] | several | - | UTI89_C0457 | -
N-Acetyl-D-glucosamine(anhydrous)N-Acetylmuramyl beta -1,4-N-acetylglucosaminidase | N-Acetyl-D-glucosamine(anhydrous)N-Acetylmuramic acid + H2O -> N-Acetyl-D-glucosamine + 1,6-anhydrous-N-Acetylmuramate | cytosol | - | UTI89_C1235 | -
N-acetylglucosamine kinase | N-Acetyl-D-glucosamine + ATP -> N-Acetyl-D-glucosamine 6-phosphate + ADP + H+ | cytosol | 2.7.1.59 | UTI89_C1247 | -
1,6-anhydrous-N-Acetylmuramate kinase | 1,6-anhydrous-N-Acetylmuramate + ATP + H2O -> N-acetylmuramate 6-phosphate + ADP + H+ | cytosol | - | UTI89_C1831 | -
GlcNAc-anhMurNAc tripeptide transport in via proton symport (periplasm) | N-Acetyl-D-glucosamine(anhydrous)N-Acetylmuramyl-tripeptide [periplasm] + H+ [periplasm] -> N-Acetyl-D-glucosamine(anhydrous)N-Acetylmuramyl-tripeptide [cytosol] + H+ [cytosol] | several | - | UTI89_C0457 | -
N-Acetyl-D-glucosamine(anhydrous)N-Acetylmuramyl-tripeptide amidase | N-Acetyl-D-glucosamine(anhydrous)N-Acetylmuramyl-tripeptide + H2O -> L-alanine-D-glutamate-meso-2,6-diaminoheptanedioate + N-Acetyl-D-glucosamine(anhydrous)N-Acetylmuramic acid | cytosol | - | UTI89_C0118 | -
N-Acetyl-D-glucosamine(anhydrous)N-Acetylmuramyl-tripeptide beta -1,4-N-acetylglucosaminidase | N-Acetyl-D-glucosamine(anhydrous)N-Acetylmuramyl-tripeptide + H2O -> N-Acetyl-D-glucosamine + 1,6-anhydrous-N-Acetylmuramyl-tripeptide | cytosol | - | UTI89_C1235 | -
anhydrous-N-Acetylmuramyl-tripeptide amidase | 1,6-anhydrous-N-Acetylmuramyl-tripeptide + H2O -> L-alanine-D-glutamate-meso-2,6-diaminoheptanedioate + 1,6-anhydrous-N-Acetylmuramate | cytosol | - | UTI89_C0118 | -
N-Acetyl-D-glucosamine(anhydrous)N-Acetylmuramyl-tetrapeptide amidase (periplasm) | N-Acetyl-D-glucosamine(anhydrous)N-Acetylmuramyl-tetrapeptide + H2O -> L-alanine-D-glutamate-meso-2,6-diaminoheptanedioate-D-alanine + N-Acetyl-D-glucosamine(anhydrous)N-Acetylmuramic acid | periplasm | - | UTI89_C2768 or UTI89_C3218 or UTI89_C4769 | -
tetrapeptide L,D-carboxypeptidase (periplasm) | L-alanine-D-glutamate-meso-2,6-diaminoheptanedioate-D-alanine + H2O -> L-alanine-D-glutamate-meso-2,6-diaminoheptanedioate + D-Alanine | periplasm | - | - | -
tetrapeptide (LalaDgluMdapDala) transport via ABC system (periplasm) | L-alanine-D-glutamate-meso-2,6-diaminoheptanedioate-D-alanine [periplasm] + ATP [cytosol] + H2O [cytosol] -> L-alanine-D-glutamate-meso-2,6-diaminoheptanedioate-D-alanine [cytosol] + ADP [cytosol] + H+ [cytosol] + Phosphate [cytosol] | several | - | UTI89_C1441 and UTI89_C1442 and UTI89_C1443 and UTI89_C1444 and UTI89_C1445 | -
tetrapeptide L,D-carboxypeptidase | L-alanine-D-glutamate-meso-2,6-diaminoheptanedioate-D-alanine + H2O -> L-alanine-D-glutamate-meso-2,6-diaminoheptanedioate + D-Alanine | cytosol | - | UTI89_C1378 | -
UDP-N-acetylmuramate:L-alanyl-gamma-D-glutamyl-meso-diaminopimelate-D-alanine ligase | L-alanine-D-glutamate-meso-2,6-diaminoheptanedioate-D-alanine + ATP + UDP-N-acetylmuramate -> ADP + H+ + Phosphate + UDP-N-acetylmuramoyl-L-alanyl-D-gamma-glutamyl-meso-2,6-diaminopimelate-D-alanine | cytosol | - | UTI89_C4837 | -
UDP-N-acetylmuramoyl-L-alanyl-D-gamma-glutamyl-meso-2,6-diaminopimelate-D-alanine L,D-carboxypeptidase | H2O + UDP-N-acetylmuramoyl-L-alanyl-D-gamma-glutamyl-meso-2,6-diaminopimelate-D-alanine -> D-Alanine + UDP-N-acetylmuramoyl-L-alanyl-D-gamma-glutamyl-meso-2,6-diaminopimelate | cytosol | - | UTI89_C1378 | -
N-Acetyl-D-glucosamine(anhydrous)N-Acetylmuramyl-tetrapeptide L,D-carboxypeptidase (periplasmic) | N-Acetyl-D-glucosamine(anhydrous)N-Acetylmuramyl-tetrapeptide + H2O -> D-Alanine + N-Acetyl-D-glucosamine(anhydrous)N-Acetylmuramyl-tripeptide | periplasm | - | - | -
GlcNAc-anhMurNAc tetrapeptide transport in via proton symport (periplasm) | N-Acetyl-D-glucosamine(anhydrous)N-Acetylmuramyl-tetrapeptide [periplasm] + H+ [periplasm] -> N-Acetyl-D-glucosamine(anhydrous)N-Acetylmuramyl-tetrapeptide [cytosol] + H+ [cytosol] | several | - | UTI89_C0457 | -
N-Acetyl-D-glucosamine(anhydrous)N-Acetylmuramyl-tetrapeptide amidase | N-Acetyl-D-glucosamine(anhydrous)N-Acetylmuramyl-tetrapeptide + H2O -> L-alanine-D-glutamate-meso-2,6-diaminoheptanedioate-D-alanine + N-Acetyl-D-glucosamine(anhydrous)N-Acetylmuramic acid | cytosol | - | UTI89_C0118 | -
N-Acetyl-D-glucosamine(anhydrous)N-Acetylmuramyl-tetrapeptide L,D-carboxypeptidase | N-Acetyl-D-glucosamine(anhydrous)N-Acetylmuramyl-tetrapeptide + H2O -> D-Alanine + N-Acetyl-D-glucosamine(anhydrous)N-Acetylmuramyl-tripeptide | cytosol | - | UTI89_C1378 | -
N-Acetyl-D-glucosamine(anhydrous)N-Acetylmuramyl-tetrapeptide beta -1,4-N-acetylglucosaminidase | N-Acetyl-D-glucosamine(anhydrous)N-Acetylmuramyl-tetrapeptide + H2O -> N-Acetyl-D-glucosamine + 1,6-anhydrous-N-Acetylmuramyl-tetrapeptide | cytosol | - | UTI89_C1235 | -
anhydrous-N-Acetylmuramyl-tetrapeptide amidase | 1,6-anhydrous-N-Acetylmuramyl-tetrapeptide + H2O -> L-alanine-D-glutamate-meso-2,6-diaminoheptanedioate-D-alanine + 1,6-anhydrous-N-Acetylmuramate | cytosol | - | UTI89_C0118 | -
anhydrous-N-Acetylmuramyl-tetrapeptide L,D-carboxypeptidase | 1,6-anhydrous-N-Acetylmuramyl-tetrapeptide + H2O -> D-Alanine + 1,6-anhydrous-N-Acetylmuramyl-tripeptide | cytosol | - | UTI89_C1378 | -
murein D,D-endopeptidase (murein5px4p) (periplasm) | H2O + two disacharide linked murein units, pentapeptide crosslinked tetrapeptide (A2pm->D-ala) (middle of chain) -> two linked disacharide pentapeptide and tetrapeptide murein units (uncrosslinked, middle of chain) | periplasm | - | UTI89_C3615 or UTI89_C2613 or UTI89_C2408 | -
murein D,D-endopeptidase (murein4px4px4p) (periplasm) | H2O + three disacharide linked murein units (tetrapeptide crosslinked tetrapeptide (A2pm->D-ala) & tetrapeptide corsslinked tetrapeptide (A2pm->D-ala)) (middle of chain) -> three disacharide linked murein units (tetrapeptide crosslinked tetrapeptide (A2pm->D-ala), one uncrosslinked tetrapaptide) (middle of chain) | periplasm | - | UTI89_C3615 or UTI89_C2613 or UTI89_C2408 | -
murein lytic transglycosylase (murein4px4p4p) (periplasm) | three disacharide linked murein units (tetrapeptide crosslinked tetrapeptide (A2pm->D-ala), one uncrosslinked tetrapaptide) (middle of chain) -> N-Acetyl-D-glucosamine(anhydrous)N-Acetylmuramyl-tetrapeptide + two disacharide linked murein units, tetrapeptide corsslinked tetrapeptide (A2pm->D-ala) (middle of chain) | periplasm | - | UTI89_C3063 or UTI89_C1380 or UTI89_C3354 or UTI89_C2878 or UTI89_C5165 or UTI89_C3186 | -
murein D,D-endopeptidase (murein4px4p) (periplasm) | H2O + two disacharide linked murein units, tetrapeptide corsslinked tetrapeptide (A2pm->D-ala) (middle of chain) -> two linked disacharide tetrapeptide murein units (uncrosslinked, middle of chain) | periplasm | - | UTI89_C3615 or UTI89_C2613 or UTI89_C2408 | -
murein lytic transglycosylase (murein4p4p) (periplasm) | two linked disacharide tetrapeptide murein units (uncrosslinked, middle of chain) -> 2 N-Acetyl-D-glucosamine(anhydrous)N-Acetylmuramyl-tetrapeptide | periplasm | - | UTI89_C2878 or UTI89_C3354 or UTI89_C5165 or UTI89_C3186 or UTI89_C3063 or UTI89_C1380 | -
murein L,D-endopeptidase (murein3px3p) (periplasm) | H2O + two disacharide linked murein units, tripeptide crosslinked tripeptide (A2pm->A2pm) (middle of chain) -> two linked disacharide tripeptide murein units (uncrosslinked, middle of chain) | periplasm | - | - | -
murein lytic transglycosylase (murein3p3p) (periplasm) | two linked disacharide tripeptide murein units (uncrosslinked, middle of chain) -> 2 N-Acetyl-D-glucosamine(anhydrous)N-Acetylmuramyl-tripeptide | periplasm | - | UTI89_C1380 or UTI89_C3354 or UTI89_C2878 or UTI89_C5165 or UTI89_C3186 or UTI89_C3063 | -
murein L,D-endopeptidase (murein5px3p) (periplasm) | H2O + two disacharide linked murein units, pentapeptide corsslinked tripeptide (A2pm->A2pm) (middle of chain) -> two linked disacharide pentapeptide and tripeptide murein units (uncrosslinked, middle of chain) | periplasm | - | - | -

Subsystem: Murein Recycling